One subsystem of SRR9220227.asm1 (Gibbons-Lab/2021_microbiome_course_data), a genome-scale metabolic model of an organism or community that the file does not name: 57 reactions and 26 genes.
The model file names no subsystems; reactions are grouped by the subsystem or pathway that their identifiers have in BiGG, VMH, KEGG or MetaCyc, so a group may be only a fragment of its pathway.

1. Acyl-CoA dehydrogenase (octadecanoyl-CoA)
   Flavin adenine dinucleotide oxidized + Stearoyl-CoA (n-C18:0CoA) ⇌ Flavin adenine dinucleotide reduced + Trans-Octadec-2-enoyl-CoA  (cytosol)
   Genes: k141_312_76 or k141_702_23

2. 3-cis-2-trans-enoyl-CoA isomerase, EC 5.3.3.8
   Octadecenoyl-CoA (n-C18:1CoA) ⇌ Trans-Octadec-2-enoyl-CoA  (cytosol)
   Genes: k141_471_78 or k141_478_79 or k141_667_26 or k141_667_27 or k141_702_20

3. 3-hydroxyacyl-CoA dehydratase (3-hydroxyoctadecanoyl-CoA), EC 4.2.1.134, 4.2.1.17
   (S)-3-Hydroxyoctadecanoyl-CoA ⇌ H2O + Trans-Octadec-2-enoyl-CoA  (cytosol)
   Genes: k141_471_78 or k141_478_79 or k141_53_131 or k141_667_26 or k141_667_27 or k141_702_20

4. 3-cis-2-trans-enoyl-CoA isomerase, EC 5.3.3.8
   Tetradecenoyl-CoA (n-C14:1CoA) ⇌ Trans-Tetradec-2-enoyl-CoA  (cytosol)
   Genes: k141_471_78 or k141_478_79 or k141_667_26 or k141_667_27 or k141_702_20

5. Acyl-CoA dehydrogenase (tetradecanoyl-CoA), EC 1.3.3.6, 1.3.8.7, 1.3.8.8, 1.3.8.9, 1.3.99.-, 1.3.99.3
   Flavin adenine dinucleotide oxidized + Tetradecanoyl-CoA (n-C14:0CoA) ⇌ Flavin adenine dinucleotide reduced + Trans-Tetradec-2-enoyl-CoA  (cytosol)
   Genes: k141_312_76 or k141_702_23

6. 3-hydroxyacyl-CoA dehydratase (3-hydroxytetradecanoyl-CoA), EC 4.2.1.17, 4.2.1.74
   (S)-3-Hydroxytetradecanoyl-CoA ⇌ H2O + Trans-Tetradec-2-enoyl-CoA  (cytosol)
   Genes: k141_471_78 or k141_478_79 or k141_53_131 or k141_667_26 or k141_667_27 or k141_667_28 or k141_702_20

7. 3-cis-2-trans-enoyl-CoA isomerase, EC 5.3.3.8
   Hexadecenoyl-CoA (n-C16:1CoA) ⇌ Trans-Hexadec-2-enoyl-CoA  (cytosol)
   Genes: k141_471_78 or k141_478_79 or k141_667_26 or k141_667_27 or k141_702_20

8. Acyl-CoA dehydrogenase (hexadecanoyl-CoA), EC 1.3.3.6, 1.3.8.7, 1.3.8.8, 1.3.8.9, 1.3.99.-, 1.3.99.3
   Flavin adenine dinucleotide oxidized + Palmitoyl-CoA (n-C16:0CoA) ⇌ Flavin adenine dinucleotide reduced + Trans-Hexadec-2-enoyl-CoA  (cytosol)
   Genes: k141_312_76 or k141_702_23

9. 3-hydroxyacyl-CoA dehydratase (3-hydroxyhexadecanoyl-CoA), EC 4.2.1.17, 4.2.1.74
   (S)-3-Hydroxyhexadecanoyl-CoA ⇌ H2O + Trans-Hexadec-2-enoyl-CoA  (cytosol)
   Genes: k141_471_78 or k141_478_79 or k141_53_131 or k141_667_26 or k141_667_27 or k141_702_20

10. 3-ketoacyl-CoA thiolase
   3-Oxododecanoyl-CoA + Coenzyme A → Acetyl-CoA + Decanoyl-CoA (n-C10:0CoA)  (cytosol)
   Genes: k141_280_105 or k141_471_77 or k141_53_130

11. Acetyl-CoA C-acetyltransferase, EC 2.3.1.9
   2 Acetyl-CoA ⇌ Acetoacetyl-CoA + Coenzyme A  (cytosol)
   Genes: k141_280_105 or k141_283_29 or k141_471_77 or k141_53_130 or k141_667_30

12. 3-hydroxyacyl-CoA dehydrogenase (acetoacetyl-CoA), EC 1.1.1.35
   Acetoacetyl-CoA + H+ + Nicotinamide adenine dinucleotide - reduced ⇌ (S)-3-Hydroxybutanoyl-CoA + Nicotinamide adenine dinucleotide  (cytosol)
   Genes: k141_461_52 or k141_471_78 or k141_53_131 or k141_667_28

13. 3-hydroxyacyl-CoA dehydratase (3-hydroxybutanoyl-CoA), EC 4.2.1.150, 4.2.1.17, 4.2.1.55
   (S)-3-Hydroxybutanoyl-CoA ⇌ Crotonoyl-CoA + H2O  (cytosol)
   Genes: k141_471_78 or k141_478_79 or k141_53_131 or k141_667_26 or k141_667_27 or k141_702_20

14. Acyl-CoA dehydrogenase (butanoyl-CoA)
   Crotonoyl-CoA + Flavin adenine dinucleotide reduced → Butanoyl-CoA + Flavin adenine dinucleotide oxidized  (cytosol)
   Genes: k141_338_118 or k141_338_121

15. Acetyl-CoA C-acyltransferase (butanoyl-CoA) (r), EC 2.3.1.16, 2.3.1.9
   Acetyl-CoA + Butanoyl-CoA ⇌ 3-Oxohexanoyl-CoA + Coenzyme A  (cytosol)
   Genes: k141_280_105 or k141_283_29 or k141_471_77 or k141_53_130

16. 3-ketoacyl-CoA thiolase
   3-Oxohexanoyl-CoA + Coenzyme A → Acetyl-CoA + Butanoyl-CoA  (cytosol)
   Genes: k141_280_105 or k141_471_77 or k141_53_130

17. Acetyl-CoA C-acyltransferase (hexanoyl-CoA) (r), EC 2.3.1.9
   Acetyl-CoA + Hexanoyl-CoA (n-C6:0CoA) ⇌ 3-Oxooctanoyl-CoA + Coenzyme A  (cytosol)
   Genes: k141_280_105 or k141_283_29 or k141_471_77 or k141_53_130

18. 3-ketoacyl-CoA thiolase
   3-Oxooctanoyl-CoA + Coenzyme A → Acetyl-CoA + Hexanoyl-CoA (n-C6:0CoA)  (cytosol)
   Genes: k141_280_105 or k141_471_77 or k141_53_130

19. Acetyl-CoA C-acyltransferase (octanoyl-CoA) (r), EC 2.3.1.16, 2.3.1.9
   Acetyl-CoA + Octanoyl-CoA (n-C8:0CoA) ⇌ 3-Oxodecanoyl-CoA + Coenzyme A  (cytosol)
   Genes: k141_280_105 or k141_283_29 or k141_471_77 or k141_53_130

20. 3-ketoacyl-CoA thiolase
   3-Oxodecanoyl-CoA + Coenzyme A → Acetyl-CoA + Octanoyl-CoA (n-C8:0CoA)  (cytosol)
   Genes: k141_280_105 or k141_471_77 or k141_53_130

21. Acetyl-CoA C-acyltransferase (decanoyl-CoA) (r), EC 2.3.1.9
   Acetyl-CoA + Decanoyl-CoA (n-C10:0CoA) ⇌ 3-Oxododecanoyl-CoA + Coenzyme A  (cytosol)
   Genes: k141_280_105 or k141_283_29 or k141_471_77 or k141_53_130

22. 3-hydroxyacyl-CoA dehydrogenase (3-oxododecanoyl-CoA), EC 1.1.1.211, 1.1.1.35
   3-Oxododecanoyl-CoA + H+ + Nicotinamide adenine dinucleotide - reduced ⇌ (S)-3-Hydroxydodecanoyl-CoA + Nicotinamide adenine dinucleotide  (cytosol)
   Genes: k141_471_78 or k141_53_131 or k141_667_28

23. 3-hydroxyacyl-CoA dehydratase (3-hydroxydodecanoyl-CoA), EC 4.2.1.17, 4.2.1.74
   (S)-3-Hydroxydodecanoyl-CoA ⇌ Trans-Dodec-2-enoyl-CoA + H2O  (cytosol)
   Genes: k141_471_78 or k141_478_79 or k141_53_131 or k141_667_26 or k141_667_27 or k141_667_28 or k141_702_20

24. Acyl-CoA dehydrogenase (dodecanoyl-CoA), EC 1.3.3.6, 1.3.8.7, 1.3.8.8, 1.3.99.-, 1.3.99.3
   Dodecanoyl-CoA (n-C12:0CoA) + Flavin adenine dinucleotide oxidized ⇌ Trans-Dodec-2-enoyl-CoA + Flavin adenine dinucleotide reduced  (cytosol)
   Genes: k141_312_76 or k141_702_23

25. 3-hydroxyacyl-CoA dehydrogenase (3-oxododecanoyl-CoA), EC 1.1.1.211, 1.1.1.35
   (S)-3-Hydroxydodecanoyl-CoA + Nicotinamide adenine dinucleotide → 3-Oxododecanoyl-CoA + H+ + Nicotinamide adenine dinucleotide - reduced  (cytosol)
   Genes: k141_471_78 or k141_53_131 or k141_81_4

26. Acetyl-CoA C-acyltransferase (dodecanoyl-CoA) (r), EC 2.3.1.16, 2.3.1.9
   Acetyl-CoA + Dodecanoyl-CoA (n-C12:0CoA) ⇌ 3-Oxotetradecanoyl-CoA + Coenzyme A  (cytosol)
   Genes: k141_280_105 or k141_283_29 or k141_471_77 or k141_53_130

27. 3-ketoacyl-CoA thiolase
   3-Oxotetradecanoyl-CoA + Coenzyme A → Acetyl-CoA + Dodecanoyl-CoA (n-C12:0CoA)  (cytosol)
   Genes: k141_280_105 or k141_471_77 or k141_53_130

28. Acetyl-CoA C-acyltransferase (tetradecanoyl-CoA) (r), EC 2.3.1.155, 2.3.1.16, 2.3.1.9
   Acetyl-CoA + Tetradecanoyl-CoA (n-C14:0CoA) ⇌ 3-Oxohexadecanoyl-CoA + Coenzyme A  (cytosol)
   Genes: k141_280_105 or k141_283_29 or k141_471_77 or k141_53_130

29. 3-ketoacyl-CoA thiolase
   3-Oxohexadecanoyl-CoA + Coenzyme A → Acetyl-CoA + Tetradecanoyl-CoA (n-C14:0CoA)  (cytosol)
   Genes: k141_280_105 or k141_471_77 or k141_53_130

30. Acetyl-CoA acyltransferase (hexadecanoyl-CoA), (r)
   3-Oxooctadecanoyl-CoA + Coenzyme A ⇌ Acetyl-CoA + Palmitoyl-CoA (n-C16:0CoA)  (cytosol)
   Genes: k141_280_105 or k141_283_29 or k141_471_77 or k141_53_130

31. Acetyl-CoA carboxylase, EC 6.4.1.2
   Acetyl-CoA + ATP + Bicarbonate → ADP + H+ + Malonyl CoA + Phosphate  (cytosol)
   Genes: k141_511_25 or k141_511_26 or k141_53_155 or k141_737_72 or (k141_511_25 and k141_511_26) or (k141_511_25 and k141_53_155) or (k141_511_25 and k141_737_72) or (k141_511_25 and k141_511_26 and k141_53_155 and k141_737_72)

32. Malonyl-CoA-ACP transacylase, EC 2.3.1.-, 2.3.1.0, 2.3.1.39, 2.3.1.85, 2.3.1.86
   Acyl carrier protein + Malonyl CoA ⇌ Coenzyme A + Malonyl-[acyl-carrier protein]  (cytosol)
   Genes: k141_270_56 or k141_306_3 or (k141_270_54 and k141_270_56)

33. Acetyl-CoA:oxalate CoA-transferase
   Acetyl-CoA + Oxalate ⇌ Acetate + Oxalyl-CoA  (cytosol)
   Genes: k141_53_114

34. Acetyl-CoA C-acyltransferase (3-oxovaleryl-CoA)
   Acetyl-CoA + Propanoyl-CoA ⇌ 3-Ocopentanoyl-CoA + Coenzyme A  (cytosol)
   Genes: k141_280_105 or k141_283_29 or k141_471_77

35. 3-hydroxyacyl-CoA dehydrogenase (3-hydroxyacyl-CoA dehydrogenase (3-oxovaleryl-CoA))
   3-Ocopentanoyl-CoA + H+ + Nicotinamide adenine dinucleotide - reduced ⇌ 3-Hydroxypentoyl-CoA + Nicotinamide adenine dinucleotide  (cytosol)
   Genes: k141_471_78 or k141_667_28 or k141_81_4

36. 3-hydroxyacyl-CoA dehydratase (3-hydroxypentanoyl-CoA)
   3-Hydroxypentoyl-CoA ⇌ H2O + Pent-2-enoyl-CoA  (cytosol)
   Genes: k141_471_78 or k141_478_79 or k141_667_26 or k141_667_27 or k141_702_20

37. 3-hydroxyacyl-CoA dehydrogenase (3-oxohexadecanoyl-CoA), EC 1.1.1.211, 1.1.1.35
   3-Oxohexadecanoyl-CoA + H+ + Nicotinamide adenine dinucleotide - reduced ⇌ (S)-3-Hydroxyhexadecanoyl-CoA + Nicotinamide adenine dinucleotide  (cytosol)
   Genes: k141_471_78 or k141_53_131 or k141_667_28

38. 3-hydroxyacyl-CoA dehydrogenase (3-oxohexadecanoyl-CoA), EC 1.1.1.211, 1.1.1.35
   (S)-3-Hydroxyhexadecanoyl-CoA + Nicotinamide adenine dinucleotide → 3-Oxohexadecanoyl-CoA + H+ + Nicotinamide adenine dinucleotide - reduced  (cytosol)
   Genes: k141_471_78 or k141_53_131 or k141_81_4

39. 3-hydroxyacyl-CoA dehydrogenase (3-oxotetradecanoyl-CoA), EC 1.1.1.211, 1.1.1.35
   3-Oxotetradecanoyl-CoA + H+ + Nicotinamide adenine dinucleotide - reduced ⇌ (S)-3-Hydroxytetradecanoyl-CoA + Nicotinamide adenine dinucleotide  (cytosol)
   Genes: k141_471_78 or k141_53_131 or k141_667_28

40. 3-hydroxyacyl-CoA dehydrogenase (3-oxotetradecanoyl-CoA), EC 1.1.1.211, 1.1.1.35
   (S)-3-Hydroxytetradecanoyl-CoA + Nicotinamide adenine dinucleotide → 3-Oxotetradecanoyl-CoA + H+ + Nicotinamide adenine dinucleotide - reduced  (cytosol)
   Genes: k141_471_78 or k141_53_131 or k141_81_4

41. Acyl-CoA dehydrogenase (octanoyl-CoA), EC 1.3.3.6, 1.3.8.7, 1.3.8.8, 1.3.99.-, 1.3.99.3
   Flavin adenine dinucleotide oxidized + Octanoyl-CoA (n-C8:0CoA) ⇌ Flavin adenine dinucleotide reduced + Trans-Oct-2-enoyl-CoA  (cytosol)
   Genes: k141_312_76 or k141_702_23

42. 3-hydroxyacyl-CoA dehydratase (3-hydroxyoctanoyl-CoA), EC 4.2.1.17, 4.2.1.74
   (S)-3-Hydroxyoctanoyl-CoA ⇌ H2O + Trans-Oct-2-enoyl-CoA  (cytosol)
   Genes: k141_471_78 or k141_478_79 or k141_53_131 or k141_667_26 or k141_667_27 or k141_667_28 or k141_702_20

43. 3-hydroxyacyl-CoA dehydrogenase (3-oxodecanoyl-CoA), EC 1.1.1.211, 1.1.1.35
   3-Oxodecanoyl-CoA + H+ + Nicotinamide adenine dinucleotide - reduced ⇌ (S)-3-Hydroxydecanoyl-CoA + Nicotinamide adenine dinucleotide  (cytosol)
   Genes: k141_471_78 or k141_53_131 or k141_667_28

44. 3-hydroxyacyl-CoA dehydratase (3-hydroxydecanoyl-CoA), EC 4.2.1.17, 4.2.1.74
   (S)-3-Hydroxydecanoyl-CoA ⇌ Trans-Dec-2-enoyl-CoA + H2O  (cytosol)
   Genes: k141_471_78 or k141_478_79 or k141_53_131 or k141_667_26 or k141_667_27 or k141_667_28 or k141_702_20

45. Acyl-CoA dehydrogenase (decanoyl-CoA), EC 1.3.99.3
   Decanoyl-CoA (n-C10:0CoA) + Flavin adenine dinucleotide oxidized ⇌ Trans-Dec-2-enoyl-CoA + Flavin adenine dinucleotide reduced  (cytosol)
   Genes: k141_312_76 or k141_702_23

46. 3-hydroxyacyl-CoA dehydrogenase (3-oxodecanoyl-CoA), EC 1.1.1.211, 1.1.1.35
   (S)-3-Hydroxydecanoyl-CoA + Nicotinamide adenine dinucleotide → 3-Oxodecanoyl-CoA + H+ + Nicotinamide adenine dinucleotide - reduced  (cytosol)
   Genes: k141_471_78 or k141_53_131 or k141_81_4

47. Acyl-CoA dehydrogenase (hexanoyl-CoA), EC 1.3.99.3
   Flavin adenine dinucleotide oxidized + Hexanoyl-CoA (n-C6:0CoA) ⇌ Flavin adenine dinucleotide reduced + Trans-Hex-2-enoyl-CoA  (cytosol)
   Genes: k141_312_76 or k141_702_23

48. 3-hydroxyacyl-CoA dehydratase (3-hydroxyhexanoyl-CoA), EC 4.2.1.17, 4.2.1.74
   (S)-3-Hydroxyhexanoyl-CoA ⇌ H2O + Trans-Hex-2-enoyl-CoA  (cytosol)
   Genes: k141_471_78 or k141_478_79 or k141_53_131 or k141_667_26 or k141_667_27 or k141_667_28 or k141_702_20

49. 3-hydroxyacyl-CoA dehydrogenase (3-oxooctanoyl-CoA), EC 1.1.1.211, 1.1.1.35
   3-Oxooctanoyl-CoA + H+ + Nicotinamide adenine dinucleotide - reduced ⇌ (S)-3-Hydroxyoctanoyl-CoA + Nicotinamide adenine dinucleotide  (cytosol)
   Genes: k141_471_78 or k141_53_131 or k141_667_28

50. 3-hydroxyacyl-CoA dehydrogenase (3-oxooctanoyl-CoA), EC 1.1.1.211, 1.1.1.35
   (S)-3-Hydroxyoctanoyl-CoA + Nicotinamide adenine dinucleotide → 3-Oxooctanoyl-CoA + H+ + Nicotinamide adenine dinucleotide - reduced  (cytosol)
   Genes: k141_471_78 or k141_53_131 or k141_81_4

51. Acyl-CoA dehydrogenase (butanoyl-CoA), EC 1.3.3.6, 1.3.8.1, 1.3.8.7, 1.3.99.-, 1.3.99.3
   Butanoyl-CoA + Flavin adenine dinucleotide oxidized → Crotonoyl-CoA + Flavin adenine dinucleotide reduced  (cytosol)
   Genes: k141_312_76 or k141_702_23

52. 3-hydroxyacyl-CoA dehydrogenase (3-oxohexanoyl-CoA), EC 1.1.1.211, 1.1.1.35
   3-Oxohexanoyl-CoA + H+ + Nicotinamide adenine dinucleotide - reduced ⇌ (S)-3-Hydroxyhexanoyl-CoA + Nicotinamide adenine dinucleotide  (cytosol)
   Genes: k141_471_78 or k141_53_131 or k141_667_28

53. 3-hydroxyacyl-CoA dehydrogenase (3-oxohexanoyl-CoA), EC 1.1.1.211, 1.1.1.35
   (S)-3-Hydroxyhexanoyl-CoA + Nicotinamide adenine dinucleotide → 3-Oxohexanoyl-CoA + H+ + Nicotinamide adenine dinucleotide - reduced  (cytosol)
   Genes: k141_471_78 or k141_53_131 or k141_81_4

54. 3-hydroxyacyl-CoA dehydrogenase (acetoacetyl-CoA), EC 1.1.1.35
   (S)-3-Hydroxybutanoyl-CoA + Nicotinamide adenine dinucleotide → Acetoacetyl-CoA + H+ + Nicotinamide adenine dinucleotide - reduced  (cytosol)
   Genes: k141_471_78 or k141_53_131 or k141_667_28 or k141_81_4

55. 3-ketoacyl-CoA thiolase, EC 2.3.1.9
   Acetoacetyl-CoA + Coenzyme A → 2 Acetyl-CoA  (cytosol)
   Genes: k141_280_105 or k141_471_77 or k141_53_130

56. 3-hydroxyacyl-CoA dehydrogenase (3-oxooctadecanoyl-CoA), peroxisomal, EC 1.1.1.35
   3-Oxooctadecanoyl-CoA + H+ + Nicotinamide adenine dinucleotide - reduced ⇌ (S)-3-Hydroxyoctadecanoyl-CoA + Nicotinamide adenine dinucleotide  (cytosol)
   Genes: k141_471_78 or k141_53_131 or k141_667_28

57. 3-hydroxyacyl-CoA dehydrogenase (3-oxooctadecanoyl-CoA), EC 1.1.1.35
   (S)-3-Hydroxyoctadecanoyl-CoA + Nicotinamide adenine dinucleotide → 3-Oxooctadecanoyl-CoA + H+ + Nicotinamide adenine dinucleotide - reduced  (cytosol)
   Genes: k141_471_78 or k141_53_131 or k141_667_26

Subsystem: Membrane Lipid Metabolism